One subsystem of EMBL GEMs Lactobacillus mindensis DSM 14500, a genome-scale metabolic model of Lactobacillus mindensis DSM 14500: 70 reactions and 36 genes.
The model file names no subsystems; reactions are grouped by the subsystem or pathway that their identifiers have in BiGG, VMH, KEGG or MetaCyc, so a group may be only a fragment of its pathway.

- 1,2-Diacyl-sn-glycerol (didodecanoyl, n-C12:0) [periplasm] → 1,2-Diacyl-sn-glycerol (didodecanoyl, n-C12:0) [cytosol]. 1,2 diacylglycerol transport via flipping (periplasm to cytoplasm, n-C12:0), no gene assigned.
- 1,2-Diacyl-sn-glycerol (ditetradecanoyl, n-C14:0) [periplasm] → 1,2-Diacyl-sn-glycerol (ditetradecanoyl, n-C14:0) [cytosol]. 1,2 diacylglycerol transport via flipping (periplasm to cytoplasm, n-C14:0), no gene assigned.
- 1,2-Diacyl-sn-glycerol (ditetradec-7-enoyl, n-C14:1) [periplasm] → 1,2-Diacyl-sn-glycerol (ditetradec-7-enoyl, n-C14:1) [cytosol]. 1,2 diacylglycerol transport via flipping (periplasm to cytoplasm, n-C14:1), no gene assigned.
- 1,2-Diacyl-sn-glycerol (dihexadec-9-enoyl, n-C16:1) [periplasm] → 1,2-Diacyl-sn-glycerol (dihexadec-9-enoyl, n-C16:1) [cytosol]. 1,2 diacylglycerol transport via flipping (periplasm to cytoplasm, n-C16:1), no gene assigned.
- 1,2-Diacyl-sn-glycerol (dioctadecanoyl, n-C18:0) [periplasm] → 1,2-Diacyl-sn-glycerol (dioctadecanoyl, n-C18:0) [cytosol]. 1,2 diacylglycerol transport via flipping (periplasm to cytoplasm, n-C18:0), no gene assigned.
- 1,2-Diacyl-sn-glycerol (dioctadec-11-enoyl, n-C18:1) [periplasm] → 1,2-Diacyl-sn-glycerol (dioctadec-11-enoyl, n-C18:1) [cytosol]. 1,2 diacylglycerol transport via flipping (periplasm to cytoplasm, n-C18:1), no gene assigned.
- 2-Acyl-sn-glycero-3-phosphoethanolamine (n-C14:0) [periplasm] → 2-Acyl-sn-glycero-3-phosphoethanolamine (n-C14:0) [cytosol]. 2-Acyl-sn-glycero-3-phosphoethanolamine (n-C14:0) transporter via facilitated diffusion (periplasm), no gene assigned.
- 2-Acyl-sn-glycero-3-phosphoethanolamine (n-C14:1) [periplasm] → 2-Acyl-sn-glycero-3-phosphoethanolamine (n-C14:1) [cytosol]. 2-Acyl-sn-glycero-3-phosphoethanolamine (n-C14:1) transporter via facilitated diffusion (periplasm), no gene assigned.
- 2-Acyl-sn-glycero-3-phosphoethanolamine (n-C16:0) [periplasm] → 2-Acyl-sn-glycero-3-phosphoethanolamine (n-C16:0) [cytosol]. 2-Acyl-sn-glycero-3-phosphoethanolamine (n-C16:0) transporter via facilitated diffusion (periplasm), no gene assigned.
- 2-Acyl-sn-glycero-3-phosphoethanolamine (n-C18:0) [periplasm] → 2-Acyl-sn-glycero-3-phosphoethanolamine (n-C18:0) [cytosol]. 2-Acyl-sn-glycero-3-phosphoethanolamine (n-C18:0) transporter via facilitated diffusion (periplasm), no gene assigned.
- 2-Acyl-sn-glycero-3-phosphoethanolamine (n-C18:1) [periplasm] → 2-Acyl-sn-glycero-3-phosphoethanolamine (n-C18:1) [cytosol]. 2-Acyl-sn-glycero-3-phosphoethanolamine (n-C18:1) transporter via facilitated diffusion (periplasm), no gene assigned.
- 2-Oxobutanoate [cytosol] + H+ [cytosol] → H+ [periplasm] + 2-Oxobutanoate [periplasm]. 2-oxobutanoate transport out via proton symport (periplasm), no gene assigned.
- H+ [periplasm] + 4-Hydroxyphenylacetate [periplasm] → H+ [cytosol] + 4-Hydroxyphenylacetate [cytosol]. 4 hydroxyphenylacetate transport in via proton symport periplasm, encoded by WP_057888709.1.
- Adenosine [periplasm] + H+ [periplasm] ⇌ Adenosine [cytosol] + H+ [cytosol]. Adenosine transport in via proton symport (periplasm), no gene assigned.
- L-Alanine [periplasm] + H+ [periplasm] → L-Alanine [cytosol] + H+ [cytosol]. L-alanine transport in via proton symport (periplasm), encoded by WP_057887395.1.
- L-Arabinose [cytosol] + H+ [periplasm] → H+ [cytosol] + L-Arabinose [periplasm]. L-arabinose transport via proton antiport (periplasm), encoded by WP_057888974.1.
- L-Aspartate [periplasm] + H+ [periplasm] → L-Aspartate [cytosol] + H+ [cytosol]. L-aspartate transport in via proton symport (periplasm), encoded by WP_057888774.1.
- Beta-Alanine [periplasm] + H+ [periplasm] → Beta-Alanine [cytosol] + H+ [cytosol]. Beta-alanine transport in via proton symport (periplasm), encoded by WP_057887395.1.
- H+ [periplasm] + Benzyl alcohol [periplasm] → H+ [cytosol] + Benzyl alcohol [cytosol]. Benzyl alcohol transport in via proton symport (periplasm), no gene assigned.
- Phosphoenolpyruvate [cytosol] + Cellobiose [extracellular space] → Pyruvate [cytosol] + 6pgg c [cytosol]. Cellobiose transport via PEPPyr PTS, encoded by (WP_057887799.1 and WP_057887800.1 and WP_057888337.1) or (WP_003639490.1 and WP_003642542.1 and WP_057887799.1 and WP_057887800.1 and WP_057888337.1).
- D-Carnitine [periplasm] + H+ [periplasm] ⇌ D-Carnitine [cytosol] + H+ [cytosol]. D-carnitine outward transport (H+ antiport), encoded by WP_083477819.1.
- L-Carnitine [periplasm] + H+ [periplasm] ⇌ L-Carnitine [cytosol] + H+ [cytosol]. L-carnitine outward transport (H+ antiport), encoded by WP_083477819.1.
- Cytidine [periplasm] + H+ [periplasm] ⇌ Cytidine [cytosol] + H+ [cytosol]. Cytidine transport in via proton symport (periplasm), no gene assigned.
- D-Alanine [periplasm] + H+ [periplasm] → D-Alanine [cytosol] + H+ [cytosol]. D-alanine transport in via proton symport (periplasm), encoded by WP_057887395.1.
- H+ [periplasm] + D Arabinose [cytosol] → H+ [cytosol] + D Arabinose [periplasm]. D-arabinose transport via proton antiport (periplasm), encoded by WP_057888094.1 or WP_057888974.1.
- H+ [periplasm] + Deoxyribose [periplasm] ⇌ H+ [cytosol] + Deoxyribose [cytosol]. Deoxy D ribose transport via proton symport periplasm, encoded by WP_057888027.1.
- H+ [periplasm] + D-Serine [periplasm] → H+ [cytosol] + D-Serine [cytosol]. D-serine transport in via proton symport (periplasm), encoded by WP_057887395.1.
- GTP [cytosol] + H2O [cytosol] + Fe2+ [periplasm] → Fe2+ [cytosol] + GDP [cytosol] + H+ [cytosol] + Phosphate [cytosol]. Iron (II) transport via ABC system (GTP) (periplasm), encoded by WP_057888372.1.
- GTP [cytosol] + H2O [cytosol] + Fe3+ [periplasm] → Fe3+ [cytosol] + GDP [cytosol] + H+ [cytosol] + Phosphate [cytosol]. Iron (III) transport via ABC system (GTP) (periplasm), encoded by WP_057888372.1.
- ATP [cytosol] + H2O [cytosol] + Sn-Glycero-3-phosphoethanolamine [periplasm] → ADP [cytosol] + Sn-Glycero-3-phosphoethanolamine [cytosol] + H+ [cytosol] + Phosphate [cytosol]. Sn-glycerol-3-phosphoethanolamine transport via ABC system (periplasm), no gene assigned.
- ATP [cytosol] + H2O [cytosol] + Glycerophosphoglycerol [periplasm] → ADP [cytosol] + Glycerophosphoglycerol [cytosol] + H+ [cytosol] + Phosphate [cytosol]. Sn-glycerol-3-phosphoglycerol transport via ABC system (periplasm), no gene assigned.
- D-Gluconate [periplasm] + H+ [periplasm] ⇌ D-Gluconate [cytosol] + H+ [cytosol]. D-gluconate transport via proton symport, reversible (periplasm), encoded by WP_057888326.1.
- 4-Aminobutanoate [cytosol] + L-Glutamate [periplasm] ⇌ L-Glutamate [cytosol] + 4-Aminobutanoate [periplasm]. 4-aminobutyrate/glutamate antiport (periplasm), encoded by WP_057888009.1.
- L-Glutamate [periplasm] + H+ [periplasm] ⇌ L-Glutamate [cytosol] + H+ [cytosol]. L-glutamate transport via proton symport, reversible (periplasm), encoded by WP_057888774.1.
- Glycine [periplasm] + H+ [periplasm] → Glycine [cytosol] + H+ [cytosol]. Glycine transport in via proton symport (periplasm), encoded by WP_057887395.1.
- Guanine [periplasm] ⇌ Guanine [cytosol]. Guanine transport via diffusion (periplasm), encoded by WP_057888339.1.
- H2O [periplasm] ⇌ H2O [cytosol]. H2O transport via diffusion (periplasm), spontaneous (no gene).
- ATP [cytosol] + H2O [cytosol] + Methanesulfonate [periplasm] → ADP [cytosol] + H+ [cytosol] + Methanesulfonate [cytosol] + Phosphate [cytosol]. Methanesulfonate transport via ABC system (periplasm), encoded by WP_057888924.1 and WP_057888934.1 and WP_057888935.1.
- Potassium [cytosol] + Ammonium [periplasm] → Ammonium [cytosol] + Potassium [periplasm]. Ammonium transport out via K+ antiport (periplasm), no gene assigned.
- ATP [cytosol] + H2O [cytosol] + 1,2-didodecanoyl-sn-glycerol 3-phosphate [cytosol] → ADP [cytosol] + H+ [cytosol] + Phosphate [cytosol] + 1,2-didodecanoyl-sn-glycerol 3-phosphate [periplasm]. Phosphatidate transport via ABC system (n-C12:0, periplasm), encoded by WP_057887529.1 or WP_057887750.1.
- ATP [cytosol] + H2O [cytosol] + 1,2-ditetradecanoyl-sn-glycerol 3-phosphate [cytosol] → ADP [cytosol] + H+ [cytosol] + Phosphate [cytosol] + 1,2-ditetradecanoyl-sn-glycerol 3-phosphate [periplasm]. Phosphatidate transport via ABC system (n-C14:0, periplasm), encoded by WP_057887529.1 or WP_057887750.1.
- ATP [cytosol] + H2O [cytosol] + 1,2-ditetradec-7-enoyl-sn-glycerol 3-phosphate [cytosol] → ADP [cytosol] + H+ [cytosol] + Phosphate [cytosol] + 1,2-ditetradec-7-enoyl-sn-glycerol 3-phosphate [periplasm]. Phosphatidate transport via ABC system (n-C14:1, periplasm), encoded by WP_057887529.1 or WP_057887750.1.
- ATP [cytosol] + H2O [cytosol] + 1,2-dihexadec-9-enoyl-sn-glycerol 3-phosphate [cytosol] → ADP [cytosol] + H+ [cytosol] + Phosphate [cytosol] + 1,2-dihexadec-9-enoyl-sn-glycerol 3-phosphate [periplasm]. Phosphatidate transport via ABC system (n-C16:1, periplasm), encoded by WP_057887529.1 or WP_057887750.1.
- ATP [cytosol] + H2O [cytosol] + 1,2-dioctadecanoyl-sn-glycerol 3-phosphate [cytosol] → ADP [cytosol] + H+ [cytosol] + Phosphate [cytosol] + 1,2-dioctadecanoyl-sn-glycerol 3-phosphate [periplasm]. Phosphatidate transport via ABC system (n-C18:0, periplasm), encoded by WP_057887529.1 or WP_057887750.1.
- ATP [cytosol] + H2O [cytosol] + 1,2-dioctadec-11-enoyl-sn-glycerol 3-phosphate [cytosol] → ADP [cytosol] + H+ [cytosol] + Phosphate [cytosol] + 1,2-dioctadec-11-enoyl-sn-glycerol 3-phosphate [periplasm]. Phosphatidate transport via ABC system (n-C18:1, periplasm), encoded by WP_057887529.1 or WP_057887750.1.
- Sodium [periplasm] + Phenylacetic acid [periplasm] ⇌ Sodium [cytosol] + Phenylacetic acid [cytosol]. Phenylacetic acid transport via sodium symport MSF, no gene assigned.
- ATP [cytosol] + H2O [cytosol] + Phosphatidylethanolamine (ditetradecanoyl, n-C14:0) [cytosol] → ADP [cytosol] + H+ [cytosol] + Phosphate [cytosol] + Phosphatidylethanolamine (ditetradecanoyl, n-C14:0) [periplasm]. Phosphatidylethanolamine transport via ABC system (n-C14:0, periplasm), encoded by WP_057887529.1 or WP_057887750.1.
- ATP [cytosol] + H2O [cytosol] + Phosphatidylethanolamine (ditetradec-7-enoyl, n-C14:1) [cytosol] → ADP [cytosol] + H+ [cytosol] + Phosphate [cytosol] + Phosphatidylethanolamine (ditetradec-7-enoyl, n-C14:1) [periplasm]. Phosphatidylethanolamine transport via ABC system (n-C14:1, periplasm), encoded by WP_057887529.1 or WP_057887750.1.
- ATP [cytosol] + H2O [cytosol] + Phosphatidylethanolamine (dihexadecanoyl, n-C16:0) [cytosol] → ADP [cytosol] + H+ [cytosol] + Phosphate [cytosol] + Phosphatidylethanolamine (dihexadecanoyl, n-C16:0) [periplasm]. Phosphatidylethanolamine transport via ABC system (n-C16:0, periplasm), encoded by WP_057887529.1 or WP_057887750.1 or WP_057888198.1.
- ATP [cytosol] + H2O [cytosol] + Phosphatidylethanolamine (dioctadecanoyl, n-C18:0) [cytosol] → ADP [cytosol] + H+ [cytosol] + Phosphate [cytosol] + Phosphatidylethanolamine (dioctadecanoyl, n-C18:0) [periplasm]. Phosphatidylethanolamine transport via ABC system (n-C18:0, periplasm), encoded by WP_057887529.1 or WP_057887750.1 or WP_057888198.1.
- ATP [cytosol] + H2O [cytosol] + Phosphatidylethanolamine (dioctadec-11-enoyl, n-C18:1) [cytosol] → ADP [cytosol] + H+ [cytosol] + Phosphate [cytosol] + Phosphatidylethanolamine (dioctadec-11-enoyl, n-C18:1) [periplasm]. Phosphatidylethanolamine transport via ABC system (n-C18:1, periplasm), encoded by WP_057887529.1 or WP_057887750.1 or WP_057888198.1.
- H+ [periplasm] + L-Proline [periplasm] ⇌ H+ [cytosol] + L-Proline [cytosol]. L-proline reversible transport via proton symport (periplasm), encoded by WP_083477819.1.
- ATP [cytosol] + H2O [cytosol] + Putrescine [periplasm] → ADP [cytosol] + H+ [cytosol] + Phosphate [cytosol] + Putrescine [cytosol]. Putrescine transport via ABC system (periplasm) (EC 3.6.3.31), encoded by WP_057888471.1.
- H+ [periplasm] + Arsenate [periplasm] ⇌ Arsenate [cytosol] + H+ [cytosol]. Arsenate reversible transport via symport (periplasm), encoded by WP_057887769.1.
- Arsenate [cytosol] + Sodium [periplasm] → Sodium [cytosol] + Arsenate [periplasm]. Arsenate transporter via sodium antiport (periplasm), no gene assigned.
- ATP [cytosol] + Calcium [cytosol] + H2O [cytosol] → ADP [cytosol] + H+ [cytosol] + Phosphate [cytosol] + Calcium [periplasm]. Calcium transport via ABC system (periplasm) (EC 3.6.3.8), no gene assigned.
- ATP [cytosol] + H2O [cytosol] + Calcium [periplasm] → ADP [cytosol] + Calcium [cytosol] + H+ [cytosol] + Phosphate [cytosol]. Calcium transport via ABC system (periplasm) (EC 3.6.3.8), encoded by WP_057887827.1 or WP_057887990.1.
- ATP [cytosol] + L-Cysteine [cytosol] + H2O [cytosol] → ADP [cytosol] + H+ [cytosol] + Phosphate [cytosol] + L-Cysteine [periplasm]. L-cysteine export via ABC system (cytoplasm to periplasm) (EC 3.6.3.21), encoded by (WP_057888396.1 and WP_057888397.1) or (WP_057888396.1 and WP_083477724.1).
- ATP [cytosol] + H2O [cytosol] + L-Cysteine [periplasm] → ADP [cytosol] + L-Cysteine [cytosol] + H+ [cytosol] + Phosphate [cytosol]. L-cysteine uptake via ABC system (periplasm) (EC 3.6.3.21), no gene assigned.
- L-Cysteine [cytosol] → L-Cysteine [periplasm]. L-cysteine export via facilitated transport, encoded by WP_057887955.1 or WP_057887957.1 or WP_057887958.1.
- ATP [cytosol] + Reduced glutathione [cytosol] + H2O [cytosol] → ADP [cytosol] + H+ [cytosol] + Phosphate [cytosol] + Reduced glutathione [periplasm]. Glutathione export via ABC system (cytoplasm to periplasm), encoded by (WP_057888396.1 and WP_057888397.1) or (WP_057888396.1 and WP_083477724.1).
- ATP [cytosol] + H2O [cytosol] + Reduced glutathione [periplasm] → ADP [cytosol] + Reduced glutathione [cytosol] + H+ [cytosol] + Phosphate [cytosol]. Reduced glutathione via ABC system (periplasm), no gene assigned.
- Lactose [cytosol] + H+ [periplasm] → H+ [cytosol] + Lactose [periplasm]. Lactose transport via proton aniport (periplasm), encoded by WP_057888974.1.
- H+ [periplasm] + Lactose [periplasm] ⇌ H+ [cytosol] + Lactose [cytosol]. Lactose transport via proton symport (periplasm), encoded by WP_057887191.1.
- H+ [periplasm] + L-Lysine [periplasm] → H+ [cytosol] + L-Lysine [cytosol]. L-lysine transport in via proton symport (periplasm), encoded by WP_057887926.1.
- L-Lysine [cytosol] + H+ [periplasm] → H+ [cytosol] + L-Lysine [periplasm]. L-lysine transport out via proton antiport (cytoplasm to periplasm), no gene assigned.
- H+ [periplasm] + Melibiose [periplasm] → H+ [cytosol] + Melibiose [cytosol]. Melibiose transport in via symport (periplasm), no gene assigned.
- Melibiose [cytosol] + H+ [periplasm] → H+ [cytosol] + Melibiose [periplasm]. Melibiose transport in via antiport (periplasm), encoded by WP_057888974.1.
- ATP [cytosol] + H2O [cytosol] + Spermidine [periplasm] → ADP [cytosol] + H+ [cytosol] + Phosphate [cytosol] + Spermidine [cytosol]. Spermidine transport via ABC system (periplasm) (EC 3.6.3.31), no gene assigned.
- Spermidine [cytosol] + H+ [periplasm] → H+ [cytosol] + Spermidine [periplasm]. Spermidine transport out via proton antiport (periplasm), encoded by WP_057887707.1 and WP_057888886.1.

Genes: WP_057888709.1, WP_057887395.1, WP_057888974.1, WP_057887769.1, WP_057888774.1, WP_057887827.1, WP_057887990.1, WP_057887799.1, WP_057887800.1, WP_057888337.1, WP_003639490.1, WP_003642542.1, WP_083477819.1, WP_057888396.1, WP_057888397.1, WP_083477724.1, WP_057887955.1, WP_057887957.1, WP_057887958.1, WP_057888094.1, WP_057888027.1, WP_057888372.1, WP_057888326.1, WP_057888009.1, WP_057888339.1, WP_057887191.1, WP_057887926.1, WP_057888924.1, WP_057888934.1, WP_057888935.1, WP_057887529.1, WP_057887750.1, WP_057888198.1, WP_057888471.1, WP_057887707.1, WP_057888886.1

Subsystem: Transport, Inner Membrane